One subsystem of iJN1463_irrev (pnnl/ChatGEM), a genome-scale metabolic model of Pseudomonas putida KT2440: 19 reactions and 20 genes.
The model file names no subsystems; reactions are grouped by the subsystem or pathway that their identifiers have in BiGG, VMH, KEGG or MetaCyc, so a group may be only a fragment of its pathway.

- Hydrogen sulfide + O-Succinyl-L-homoserine -> H+ + L-Homocysteine + Succinate in the cytosol. O-succinylhomoserine lyase (H2S) (EC 2.5.1.48, 2.5.1.-), encoded by PP_2528.
- L-Homocysteine + L-Serine -> L-Cystathionine + H2O in the cytosol. Cystathionine beta synthase (EC 4.2.1.22), encoded by PP_0658.
- L-Cystathionine + H2O -> 2-Oxobutanoate + L-Cysteine + Ammonium in the cytosol. Cystathionine g lyase (EC 4.4.1.1), encoded by PP_4594 or metB.
- L-Cysteine + O-Succinyl-L-homoserine -> L-Cystathionine + H+ + Succinate in the cytosol. O-succinylhomoserine lyase (L-cysteine) (EC 2.5.1.48), encoded by metB or PP_4594.
- L-Cystathionine + H2O -> L-Homocysteine + Ammonium + Pyruvate in the cytosol. Cystathionine b-lyase (EC 4.4.1.8), no gene assigned.
- S-Adenosyl-L-methionine + L-Homocysteine -> S-Adenosyl-L-homocysteine + H+ + L-Methionine in the cytosol. Homocysteine S-methyltransferase (EC 2.1.1.10), encoded by PP_0658.
- 5-Methylcytosine + S-Adenosyl-L-homocysteine + H+ -> S-Adenosyl-L-methionine + Cytosine in the cytosol. Cytosine 5 methyltransferase (rev) (EC 2.1.1.37), encoded by PP_3989.
- ATP + H2O + L-Methionine -> S-Adenosyl-L-methionine + Phosphate + Diphosphate in the cytosol. Methionine adenosyltransferase (EC 2.5.1.6), encoded by metK.
- H2O + L-Methionine -> 2-Oxobutanoate + Methanethiol + Ammonium in the cytosol. Methionine g lyase (EC 4.4.1.11), encoded by mdeA.
- Hydrogen peroxide + L-Methionine -> H2O + L-Methionine Sulfoxide in the cytosol. Methionine oxidation (spontaneous), encoded by PP_s0001.
- L-Methionine Sulfoxide + Reduced thioredoxin -> H2O + L-Methionine + Oxidized thioredoxin in the cytosol. L-methionine-S-oxide reductase (EC 1.8.4.14, 1.8.4.13), encoded by ((msrA or msrC) and trxC) or ((msrA or msrC) and trxA) or ((msrA or msrC) and trx).
- Hydrogen peroxide + L-Methionine -> H2O + L-methionine-R-sulfoxide in the cytosol. Methionine oxidation 2 (spontaneous), encoded by PP_s0001.
- L-methionine-R-sulfoxide + Reduced thioredoxin -> H2O + L-Methionine + Oxidized thioredoxin in the cytosol. L-methionine-R-sulfoxide reductase (EC 1.8.4.14), encoded by ((msrA or msrC) and trxC) or ((msrA or msrC) and trxA) or ((msrA or msrC) and trx).
- L-Homocysteine + S-Methyl-L-methionine -> H+ + 2 L-Methionine in the cytosol. Homocysteine Methyltransferase (EC 2.1.1.10), encoded by PP_0658.
- 5-Methyltetrahydrofolate + L-Homocysteine -> H+ + L-Methionine + 5,6,7,8-Tetrahydrofolate in the cytosol. Methionine synthase (EC 2.1.1.13), encoded by metE or metH.
- Adenosine + L-Homocysteine -> S-Adenosyl-L-homocysteine + H2O in the cytosol. Adenosylhomocysteinase (rev) (EC 3.3.1.1), encoded by ahcY.
- O Acetyl L homoserine + Hydrogen sulfide -> Acetate + H+ + L-Homocysteine in the cytosol. O acetylhomoserine  thiol  lyase (EC 2.5.1.49), encoded by PP_2528 or metZ.
- O Acetyl L homoserine + Coenzyme A -> Acetyl-CoA + L-Homoserine in the cytosol. Homoserine O trans acetylase (rev) (EC 2.3.1.31), encoded by metX and metW.
- N-Acetylmethionine + Coenzyme A + H+ -> Acetyl-CoA + L-Methionine in the cytosol. L-amino acid N-acyltransferase (rev), encoded by mnaT.

Subsystem: Methionine Metabolism